Pathway: Propanoate metabolism - Dehalococcoides mccartyi 195
KEGG pathway det00640
Organism: Dehalococcoides mccartyi 195 (Prokaryotes > Bacteria > Chloroflexota > Dehalococcoides)
Projected from a reference pathway through KEGG orthologs, so not all of it need apply to this organism.
Class: Metabolism > Carbohydrate metabolism

Reactions
  Propanoyl-CoA <=> Propionyladenylate. Propionyladenylate + CoA <=> AMP + Propanoyl-CoA (R00926, EC 6.2.1.1). Catalysed by acetyl-CoA synthetase: acs (DET1209).
  Propionyladenylate <=> Propanoate. ATP + Propanoate <=> Diphosphate + Propionyladenylate (R01354, EC 6.2.1.1). Catalysed by acetyl-CoA synthetase: acs.
  Propanoyl-CoA => 2-Oxobutanoate. 2 Oxidized ferredoxin + 2-Oxobutanoate + CoA <=> 2 Reduced ferredoxin + Propanoyl-CoA + CO2 + 2 H+ (R01199, EC 1.2.7.1). Catalysed by pyruvate ferredoxin oxidoreductase alpha subunit: porA (DET0726); pyruvate ferredoxin oxidoreductase beta subunit: porB (DET0727); pyruvate ferredoxin oxidoreductase delta subunit: porD (DET0725); pyruvate ferredoxin oxidoreductase gamma subunit: porG (DET0724).
  Glycerone phosphate => Methylglyoxal. Glycerone phosphate <=> Methylglyoxal + Orthophosphate (R01016, EC 4.2.3.3). Catalysed by methylglyoxal synthase: mgsA (DET0137), DET1576.

Compounds on the reference map, across all species
Acetyl-CoA; Oxaloacetate; Succinate; Thiamin diphosphate; Malonyl-CoA; Succinyl-CoA; beta-Alanine; Propanoyl-CoA; 2-Oxobutanoate; Glycerone phosphate; Propanoate; (S)-Lactate; 3-Oxopropanoate; (S)-Lactaldehyde; Propanal; Acrylic acid; Methylglyoxal; Propane-1,2-diol; (S)-Methylmalonyl-CoA; Propynoate; Lactoyl-CoA; Propenoyl-CoA; 3-Hydroxypropanoate; (R)-Methylmalonyl-CoA; Methylmalonate; 2-Methylcitrate; beta-Alanyl-CoA; Propanoyl phosphate; (Z)-But-2-ene-1,2,3-tricarboxylate; (2S,3R)-3-Hydroxybutane-1,2,3-tricarboxylate; Hydroxyacetone; 3-Hydroxypropionyl-CoA; Propane-1-ol; Propionyladenylate; 2-Hydroxybutanoic acid; 3-Oxopropionyl-CoA; (S)-Methylmalonate semialdehyde; Enzyme N6-(lipoyl)lysine; Enzyme N6-(dihydrolipoyl)lysine; 2-(alpha-Hydroxypropyl)thiamine diphosphate; Enzyme N6-(S-propyldihydrolipoyl)lysine; 2-Methyl-trans-aconitate

Related pathways
  Glycolysis / Gluconeogenesis; Citrate cycle (TCA cycle); Glycine, serine and threonine metabolism; Cysteine and methionine metabolism; Valine, leucine and isoleucine degradation; beta-Alanine metabolism; Pyruvate metabolism; C5-Branched dibasic acid metabolism; Pantothenate and CoA biosynthesis
